Carbon fixation in photosynthetic organisms - Brucella abortus bv. 6 870
KEGG pathway babr00710
Organism: Brucella abortus bv. 6 870 (Prokaryotes > Bacteria > Alphaproteobacteria > Brucella)
The steps and any description are KEGG's general ones. This genome's genes are matched to them by orthology.
Class: Metabolism > Energy metabolism

CAM (Crassulacean acid metabolism), light (module M00169, complete in this genome):
1. (S)-Malate <=> Pyruvate + CO2. (S)-Malate + NADP+ <=> Pyruvate + CO2 + NADPH + H+ (R00216, EC 1.1.1.40). Catalysed by malate dehydrogenase (oxaloacetate-decarboxylating)(NADP+): DO74_1718, DO74_1719, dme (DO74_867).
2. Pyruvate => Phosphoenolpyruvate. ATP + Pyruvate + Orthophosphate <=> AMP + Phosphoenolpyruvate + Diphosphate (R00206, EC 2.7.9.1). Catalysed by pyruvate, orthophosphate dikinase: ppdK (DO74_1356).

Reductive pentose phosphate cycle (Calvin cycle) (module M00165, partly present):
1. CO2 + D-Ribulose 1,5-bisphosphate => 3-Phospho-D-glycerate. Reaction R00024. No gene is listed for this step.
2. 3-Phospho-D-glycerate => 3-Phospho-D-glyceroyl phosphate. ATP + 3-Phospho-D-glycerate <=> ADP + 3-Phospho-D-glyceroyl phosphate (R01512, EC 2.7.2.3). Catalysed by phosphoglycerate kinase: DO74_198.
3. 3-Phospho-D-glyceroyl phosphate => D-Glyceraldehyde 3-phosphate. D-Glyceraldehyde 3-phosphate + Orthophosphate + NAD+ <=> 3-Phospho-D-glyceroyl phosphate + NADH + H+ (R01061, EC 1.2.1.12). Catalysed by glyceraldehyde 3-phosphate dehydrogenase (phosphorylating): gap (DO74_199).
4. D-Glyceraldehyde 3-phosphate <=> Glycerone phosphate (R01015, EC 5.3.1.1). Catalysed by triosephosphate isomerase (TIM): tpiA (DO74_747).
5. D-Glyceraldehyde 3-phosphate + Glycerone phosphate => D-Fructose 1,6-bisphosphate. D-Fructose 1,6-bisphosphate <=> Glycerone phosphate + D-Glyceraldehyde 3-phosphate (R01068, EC 4.1.2.13). Catalysed by fructose-bisphosphate aldolase, class II: fba (DO74_2775).
6. D-Fructose 1,6-bisphosphate => D-Fructose 6-phosphate. D-Fructose 1,6-bisphosphate + H2O <=> D-Fructose 6-phosphate + Orthophosphate (R00762, EC 3.1.3.11). Catalysed by fructose-1,6-bisphosphatase I: DO74_2774; fructose-1,6-bisphosphatase II / sedoheptulose-1,7-bisphosphatase: glpX (DO74_622).
7. D-Fructose 6-phosphate + D-Glyceraldehyde 3-phosphate <=> D-Erythrose 4-phosphate + D-Xylulose 5-phosphate (R01067, EC 2.2.1.1). Catalysed by transketolase: tkt (DO74_200).
8. D-Erythrose 4-phosphate + Glycerone phosphate => Sedoheptulose 1,7-bisphosphate. Sedoheptulose 1,7-bisphosphate <=> Glycerone phosphate + D-Erythrose 4-phosphate (R01829, EC 4.1.2.13). Catalysed by fructose-bisphosphate aldolase, class II: fba.
9. From the product of step 7: D-Erythrose 4-phosphate + D-Fructose 6-phosphate => Sedoheptulose 7-phosphate + D-Glyceraldehyde 3-phosphate. Sedoheptulose 7-phosphate + D-Glyceraldehyde 3-phosphate <=> D-Erythrose 4-phosphate + D-Fructose 6-phosphate (R08575, EC 2.2.1.2). Catalysed by transaldolase: fsa (DO74_134).
10. From the product of step 8: Sedoheptulose 1,7-bisphosphate => Sedoheptulose 7-phosphate. Sedoheptulose 1,7-bisphosphate + H2O <=> Sedoheptulose 7-phosphate + Orthophosphate (R01845, EC 3.1.3.11, 3.1.3.37). Catalysed by fructose-1,6-bisphosphatase II / sedoheptulose-1,7-bisphosphatase: glpX.
11. Sedoheptulose 7-phosphate + D-Glyceraldehyde 3-phosphate <=> D-Ribose 5-phosphate + D-Xylulose 5-phosphate (R01641, EC 2.2.1.1). Catalysed by transketolase: tkt.
12. D-Ribose 5-phosphate <=> D-Ribulose 5-phosphate (R01056, EC 5.3.1.6). Catalysed by ribose 5-phosphate isomerase A: rpiA (DO74_875).
13. From the product of step 11: D-Xylulose 5-phosphate => D-Ribulose 5-phosphate. D-Ribulose 5-phosphate <=> D-Xylulose 5-phosphate (R01529, EC 5.1.3.1). Catalysed by ribulose-phosphate 3-epimerase: rpe (DO74_1027).
14. D-Ribulose 5-phosphate => D-Ribulose 1,5-bisphosphate. Reaction R01523. No gene is listed for this step.

Further reactions:
Oxaloacetate => (S)-Malate. (S)-Malate + NAD+ <=> Oxaloacetate + NADH + H+ (R00342, EC 1.1.1.37). Catalysed by malate dehydrogenase: mdh (DO74_18).
Oxaloacetate => Phosphoenolpyruvate. ATP + Oxaloacetate <=> ADP + Phosphoenolpyruvate + CO2 (R00341, EC 4.1.1.49). Catalysed by phosphoenolpyruvate carboxykinase (ATP): pckA (DO74_1951).

Modules complete in this genome:
CAM (Crassulacean acid metabolism), light (M00169)
